Gut microbiome atlas model msp_0409: Primary bile acid biosynthesis
Organism: Pyramidobacter piscolens (metagenomic species pangenome msp_0409)
5 reactions.
The model file names no subsystems; reactions are grouped by the subsystem or pathway that their identifiers have in BiGG, VMH, KEGG or MetaCyc, so a group may be only a fragment of its pathway.

- NADH + H+ + 7alpha-Hydroxy-5beta-cholestan-3-one → NAD + 5beta-Cholestane-3alpha,7alpha-diol in the cytosol. 3alpha,7alpha-Dihydroxy-5beta-cholestane:NAD+ oxidoreductase (EC 1.1.1.50, 1.1.1.53), no gene assigned.
- NADPH + H+ + 7alpha-Hydroxy-5beta-cholestan-3-one → NADP + 5beta-Cholestane-3alpha,7alpha-diol in the cytosol. 3alpha,7alpha-Dihydroxy-5beta-cholestane:NADP+ oxidoreductase (EC 1.1.1.50, 1.1.1.53), no gene assigned.
- NADH + H+ + 7alpha,12alpha-Dihydroxy-5beta-cholestan-3-one → NAD + 3alpha,7alpha,12alpha-Trihydroxycoprostane in the cytosol. 3alpha,7alpha,12alpha-Trihydroxy-5beta-cholestane:NAD+ (EC 1.1.1.50, 1.1.1.53), no gene assigned.
- NADPH + H+ + 7alpha,12alpha-Dihydroxy-5beta-cholestan-3-one → NADP + 3alpha,7alpha,12alpha-Trihydroxycoprostane in the cytosol. 3alpha,7alpha,12alpha-Trihydroxy-5beta-cholestane:NADP+ (EC 1.1.1.50, 1.1.1.53), no gene assigned.
- NADPH + O2 + H+ + 3alpha,7alpha-Dihydroxy-5beta-cholestan-26-al ⇌ H2O + NADP + 3alpha,7alpha-Dihydroxy-5beta-cholestanate in the cytosol. 3alpha,7alpha-dihydroxy-5beta-cholestanate,NADPH:oxygenoxidoreductase (26-hydroxylating) (EC 1.14.13.15), no gene assigned.